Cardiolipin Biosynthesis CL(a-13:0/i-20:0/i-17:0/i-15:0) (SMP0048040, PW048946)

Organism: Homo sapiens
Category: Disease

Description:
Cardiolipin (CL) is an important component of the inner mitochondrial membrane where it constitutes about 20% of the total lipid composition. It is essential for the optimal function of numerous enzymes that are involved in mitochondrial energy metabolism. (Wikipedia) Cardiolipin biosynthesis occurs mainly in the mitochondria, but there also exists an alternative synthesis route for CDP-diacylglycerol that takes place in the endoplasmic reticulum. This second route may supplement this pathway. All membrane-localized enzymes are coloured dark green in the image. First, dihydroxyacetone phosphate (or glycerone phosphate) from glycolysis is used by the cytosolic enzyme glycerol-3-phosphate dehydrogenase [NAD(+)] to synthesize sn-glycerol 3-phosphate. Second, the mitochondrial outer membrane enzyme glycerol-3-phosphate acyltransferase esterifies an acyl-group to the sn-1 position of sn-glycerol 3-phosphate to form 1-acyl-sn-glycerol 3-phosphate (lysophosphatidic acid or LPA). Third, the enzyme 1-acyl-sn-glycerol-3-phosphate acyltransferase converts LPA into phosphatidic acid (PA or 1,2-diacyl-sn-glycerol 3-phosphate) by esterifying an acyl-group to the sn-2 position of the glycerol backbone. PA is then transferred to the inner mitochondrial membrane to continue cardiolipin synthesis. Fourth, magnesium-dependent phosphatidate cytidylyltransferase catalyzes the conversion of PA into CDP-diacylglycerol. Fifth, CDP-diacylglycerol--glycerol-3-phosphate 3-phosphatidyltransferase synthesizes phosphatidylglycerophosphate (PGP). Sixth, phosphatidylglycerophosphatase and protein-tyrosine phosphatase dephosphorylates PGP to form phosphatidylglycerol (PG). Last, cardiolipin synthase catalyzes the synthesis of cardiolipin by transferring a phosphatidyl group from a second CDP-diacylglycerol to PG. It requires a divalent metal cation cofactor. Newly synthesized cardiolipins undergo remodeling, a process carried out by the enzyme tafazzin. A mutated tafazzin gene disrupts this post-synthetic remodeling and causes Barth syndrome (BTHS), an X-linked human disease (PMID: 16973164). BTHS patients seem to lack acyl specificity and consequently, many potential cardiolipin species can exist (PMID: 16226238).

Steps:
1. NADH + Dihydroxyacetone phosphate + Hydrogen Ion => NAD + Glycerol 3-phosphate; catalysed by Glycerol-3-phosphate dehydrogenase [NAD(+)], cytoplasmic (GPD1)
2. Anteisotridecanoyl-CoA + Glycerol 3-phosphate => Coenzyme A + LPA(a-13:0/0:0); catalysed by Glycerol-3-phosphate acyltransferase 1, mitochondrial (GPAM)
3. LPA(a-13:0/0:0) + Isoeicosanoyl-CoA => Coenzyme A + PA(a-13:0/i-20:0); catalysed by 1-acyl-sn-glycerol-3-phosphate acyltransferase epsilon (AGPAT5)
4. Cytidine triphosphate + PA(a-13:0/i-20:0) => CDP-DG(a-13:0/i-20:0) + Pyrophosphate; catalysed by Phosphatidate cytidylyltransferase 2 (CDS2); EC 2.7.7.41
5. CDP-DG(a-13:0/i-20:0) + Glycerol 3-phosphate => Cytidine monophosphate + PGP(a-13:0/i-20:0); catalysed by CDP-diacylglycerol--glycerol-3-phosphate 3-phosphatidyltransferase, mitochondrial (PGS1); EC 2.7.8.5
6. Water + PGP(a-13:0/i-20:0) => PG(a-13:0/i-20:0) + Phosphate; catalysed by Phosphatidylglycerophosphatase and protein-tyrosine phosphatase 1 (PTPMT1)
7. CDP-DG(i-17:0/i-15:0) + PG(a-13:0/i-20:0) => Cytidine monophosphate + CL(a-13:0/i-20:0/i-17:0/i-15:0); catalysed by Cardiolipin synthase (CRLS1)

Linked pathways:
Glycolysis via Dihydroxyacetone phosphate

Proteins:
Phosphatidate cytidylyltransferase 2 (CDS2, O95674); Cardiolipin synthase (CRLS1, Q9UJA2); CDP-diacylglycerol--glycerol-3-phosphate 3-phosphatidyltransferase, mitochondrial (PGS1, Q32NB8); Glycerol-3-phosphate acyltransferase 1, mitochondrial (GPAM, Q9HCL2); Glycerol-3-phosphate dehydrogenase [NAD(+)], cytoplasmic (GPD1, P21695); Phosphatidylglycerophosphatase and protein-tyrosine phosphatase 1 (PTPMT1, Q8WUK0); 1-acyl-sn-glycerol-3-phosphate acyltransferase epsilon (AGPAT5, Q9NUQ2)

Metabolites:
Anteisotridecanoyl-CoA; CDP-DG(a-13:0/i-20:0); CDP-DG(i-17:0/i-15:0); CL(a-13:0/i-20:0/i-17:0/i-15:0); Coenzyme A; Cytidine monophosphate; Cytidine triphosphate; Dihydroxyacetone phosphate; Glycerol 3-phosphate; Hydrogen Ion; Isoeicosanoyl-CoA; LPA(a-13:0/0:0); NAD; NADH; PA(a-13:0/i-20:0); PG(a-13:0/i-20:0); PGP(a-13:0/i-20:0); Phosphate; Pyrophosphate; Water

References:
PMID 16678169, PMID 21173190, PMID 22409430, PMID 18238778, PMID 16460752, PMID 24549054, PMID 7772607, PMID 14702039, PMID 17974005